One subsystem of S42_minglc_871_04-11-2021 (andreas-wagner-uzh/community-assembly-2022), a genome-scale metabolic model of an organism or community that the file does not name: 8 reactions.
The model file names no subsystems; reactions are grouped by the subsystem or pathway that their identifiers have in BiGG, VMH, KEGG or MetaCyc, so a group may be only a fragment of its pathway.

reaction | equation | compartment | EC | gene rule | PMID
(S)-Lactate:NAD+ oxidoreductase | NAD + lac-L ⇌ NADH + Pyruvate + H+ | cytosol | - | - | -
pyruvate:thiamin diphosphate acetaldehydetransferase | Pyruvate + TPP → CO2 + 2-Hydroxyethyl-ThPP | cytosol | - | - | -
rxn00544 | 2-Hydroxyethyl-ThPP → TPP + Acetaldehyde | cytosol | - | - | -
1,6-Diphosphofructose aldolase | 1,6-di-O-phosphonato-beta-D-fructofuranose ⇌ Glycerone-phosphate + Glyceraldehyde3-phosphate | cytosol | - | - | -
D-Glyceraldehyde-3-phosphate ketol-isomerase | Glyceraldehyde3-phosphate ⇌ Glycerone-phosphate | cytosol | - | - | -
D-glyceraldehyde 3-phosphate:NADP+ oxidoreductase | H2O + NADP + Glyceraldehyde3-phosphate → NADPH + H+ + 3pg | cytosol | - | - | -
RXN-6182 | 6-O-phosphonato-alpha-D-glucopyranose ⇌ 6-O-phosphonato-beta-D-fructofuranose | cytosol | - | - | -
beta-D-Glucose 6-phosphate ketol-isomerase | beta-D-Glucose 6-phosphate ⇌ 6-O-phosphonato-beta-D-fructofuranose | cytosol | - | - | -

Subsystem: Glycolysis / Gluconeogenesis